# Metabolic pathways - Mycobacterium tuberculosis F11 (part 5 of 8)
KEGG pathway mtf01100
Organism: Mycobacterium tuberculosis F11 (Prokaryotes > Bacteria > Actinomycetota > Mycobacterium)
Derived from the reference map by orthology, which does not show that the pathway is active here.

## Thiamine biosynthesis, prokaryotes, AIR (+ DXP/glycine) => TMP/TPP (module M00895, partly present)
(2) Adenylyl-[sulfur-carrier protein] <=> Thiocarboxy-[sulfur-carrier protein]. Reaction R07461. No gene is listed for this step.
(3) New starting compound: Glycine <=> Iminoglycine. Glycine + Oxygen <=> Iminoglycine + Hydrogen peroxide (R07463, EC 1.4.3.19). Catalysed by glycine oxidase: TBFG_10420.
(4) 1-Deoxy-D-xylulose 5-phosphate + Iminoglycine + Thiocarboxy-[sulfur-carrier protein] <=> 2-[(2R,5Z)-2-Carboxy-4-methylthiazol-5(2H)-ylidene]ethyl phosphate. 1-Deoxy-D-xylulose 5-phosphate + Iminoglycine + Thiocarboxy-[sulfur-carrier protein] <=> 2-[(2R,5Z)-2-Carboxy-4-methylthiazol-5(2H)-ylidene]ethyl phosphate + Sulfur-carrier protein + 2 H2O (R10247, EC 2.8.1.10). Catalysed by thiazole synthase: TBFG_10422.
(5) 2-[(2R,5Z)-2-Carboxy-4-methylthiazol-5(2H)-ylidene]ethyl phosphate <=> 2-(2-Carboxy-4-methylthiazol-5-yl)ethyl phosphate. Reaction R09977. No gene is listed for this step.
(6) New starting compound: Aminoimidazole ribotide <=> 4-Amino-2-methyl-5-(phosphooxymethyl)pyrimidine. Aminoimidazole ribotide + S-Adenosyl-L-methionine <=> 4-Amino-2-methyl-5-(phosphooxymethyl)pyrimidine + 5'-Deoxyadenosine + L-Methionine + Formate + CO (R03472, EC 4.1.99.17). Catalysed by phosphomethylpyrimidine synthase: TBFG_10428.
(7) 4-Amino-2-methyl-5-(phosphooxymethyl)pyrimidine <=> 4-Amino-5-hydroxymethyl-2-methylpyrimidine diphosphate. ATP + 4-Amino-2-methyl-5-(phosphooxymethyl)pyrimidine <=> ADP + 4-Amino-5-hydroxymethyl-2-methylpyrimidine diphosphate (R04509, EC 2.7.4.7). Catalysed by hydroxymethylpyrimidine/phosphomethylpyrimidine kinase: TBFG_10427.
(8) 4-Amino-5-hydroxymethyl-2-methylpyrimidine diphosphate + 2-(2-Carboxy-4-methylthiazol-5-yl)ethyl phosphate <=> Thiamin monophosphate. 4-Amino-5-hydroxymethyl-2-methylpyrimidine diphosphate + 2-(2-Carboxy-4-methylthiazol-5-yl)ethyl phosphate <=> Thiamin monophosphate + Diphosphate + CO2 (R10712, EC 2.5.1.3). Catalysed by thiamine-phosphate pyrophosphorylase: TBFG_10419.
(9) Thiamin monophosphate <=> Thiamin diphosphate. ATP + Thiamin monophosphate <=> ADP + Thiamin diphosphate (R00617, EC 2.7.4.16). Catalysed by thiamine-monophosphate kinase: TBFG_12992.

## Trehalose biosynthesis, D-glucose-1P => trehalose (module M00565, partly present)
(1) D-Glucose 1-phosphate <=> ADP-glucose. Reaction R00948 (TBFG_11237), as in step 3 of module M00854.
(2) ADP-glucose <=> Amylose. Reaction R02421. No gene is listed for this step.
(3) Amylose <=> Starch. Reaction R02110 (TBFG_11358, TBFG_13047), as in step 5 of module M00854.
(4) Starch <=> Maltodextrin. Starch + n H2O <=> (n+1) Maltodextrin (R11261, EC 3.2.1.68). Catalysed by isoamylase: TBFG_11596.
(5) Maltodextrin <=> 1-alpha-D-[(1->4)-alpha-D-Glucosyl](n-1)-alpha-D-glucopyranoside (R01824, EC 5.4.99.15). Catalysed by (1->4)-alpha-D-glucan 1-alpha-D-glucosylmutase: TBFG_11595.
(6) 1-alpha-D-[(1->4)-alpha-D-Glucosyl](n-1)-alpha-D-glucopyranoside <=> alpha,alpha-Trehalose. 1-alpha-D-[(1->4)-alpha-D-Glucosyl](n-1)-alpha-D-glucopyranoside + H2O <=> alpha,alpha-Trehalose + Maltodextrin (R11256, EC 3.2.1.141). Catalysed by maltooligosyltrehalose trehalohydrolase: TBFG_11594.

## Molybdenum cofactor biosynthesis, GTP => molybdenum cofactor (module M00880, partly present)
(1) GTP <=> (8S)-3',8-Cyclo-7,8-dihydroguanosine 5'-triphosphate. GTP + S-Adenosyl-L-methionine + Reduced acceptor <=> (8S)-3',8-Cyclo-7,8-dihydroguanosine 5'-triphosphate + 5'-Deoxyadenosine + L-Methionine + Acceptor (R09394, EC 4.1.99.22). Catalysed by GTP 3',8-cyclase: TBFG_10886, TBFG_13126.
(2) (8S)-3',8-Cyclo-7,8-dihydroguanosine 5'-triphosphate <=> Precursor Z. (8S)-3',8-Cyclo-7,8-dihydroguanosine 5'-triphosphate + H2O <=> Precursor Z + Diphosphate (R11372, EC 4.6.1.17). Catalysed by cyclic pyranopterin monophosphate synthase: TBFG_10881, TBFG_13128, TBFG_13355.
(3) Precursor Z <=> Molybdopterin. Precursor Z + 2 Thiocarboxy-[sulfur-carrier protein] <=> Molybdopterin + 2 Sulfur-carrier protein (R09395, EC 2.8.1.12). Catalysed by molybdopterin synthase catalytic subunit: TBFG_10883, TBFG_13139; MoaE-MoaD fusion protein: TBFG_13354.
(4) Molybdopterin <=> Adenylated molybdopterin. Reaction R09726. No gene is listed for this step.
(5) Adenylated molybdopterin <=> Molybdoenzyme molybdenum cofactor. Adenylated molybdopterin + Molybdate <=> Molybdoenzyme molybdenum cofactor + AMP + H2O (R09735, EC 2.10.1.1). Catalysed by molybdopterin molybdotransferase: TBFG_10443, TBFG_11012.

## Phenylalanine biosynthesis, chorismate => phenylpyruvate => phenylalanine (module M00024, partly present)
(1) Chorismate <=> Prephenate (R01715, EC 5.4.99.5). Catalysed by chorismate mutase: TBFG_10966, TBFG_11913.
(2) Prephenate <=> Phenylpyruvate. Prephenate <=> Phenylpyruvate + H2O + CO2 (R01373, EC 4.2.1.51). Catalysed by prephenate dehydratase: TBFG_13872.
(3) Phenylpyruvate <=> L-Phenylalanine. L-Phenylalanine + 2-Oxoglutarate <=> Phenylpyruvate + L-Glutamate (R00694, EC 2.6.1.9). Catalysed by histidinol-phosphate aminotransferase: TBFG_11616, TBFG_12260, TBFG_13806.

## Tyrosine biosynthesis, chorismate => HPP => tyrosine (module M00025, partly present)
(1) Chorismate <=> Prephenate. Reaction R01715 (TBFG_10966, TBFG_11913), as in step 1 of module M00024.
(2) Prephenate <=> 3-(4-Hydroxyphenyl)pyruvate. Prephenate + NAD+ <=> 3-(4-Hydroxyphenyl)pyruvate + CO2 + NADH + H+ (R01728, EC 1.3.1.12). Catalysed by prephenate dehydrogenase: TBFG_13786.
(3) 3-(4-Hydroxyphenyl)pyruvate <=> L-Tyrosine. L-Tyrosine + 2-Oxoglutarate <=> 3-(4-Hydroxyphenyl)pyruvate + L-Glutamate (R00734, EC 2.6.1.9). Catalysed by histidinol-phosphate aminotransferase: TBFG_11616, TBFG_12260, TBFG_13806.

## Methionine degradation (module M00035, partly present)
(1) L-Methionine <=> S-Adenosyl-L-methionine. Orthophosphate + Diphosphate + S-Adenosyl-L-methionine <=> ATP + L-Methionine + H2O (R00177, EC 2.5.1.6). Catalysed by S-adenosylmethionine synthetase: TBFG_11421.
(2) S-Adenosyl-L-methionine <=> S-Adenosyl-L-homocysteine. Reaction R04858. No gene is listed for this step.
(3) S-Adenosyl-L-homocysteine <=> L-Homocysteine. S-Adenosyl-L-homocysteine + H2O <=> Adenosine + L-Homocysteine (R00192, EC 3.13.2.1). Catalysed by adenosylhomocysteinase: TBFG_13277.
(4) L-Serine + L-Homocysteine <=> L-Cystathionine. L-Serine + L-Homocysteine <=> L-Cystathionine + H2O (R01290, EC 4.2.1.22). Catalysed by cystathionine beta-synthase: TBFG_11095.

## C1-unit interconversion, prokaryotes (module M00140, partly present)
(1) Tetrahydrofolate <=> 5,10-Methylenetetrahydrofolate. 5,10-Methylenetetrahydrofolate + Glycine + H2O <=> Tetrahydrofolate + L-Serine (R00945, EC 2.1.2.1). Catalysed by glycine hydroxymethyltransferase: TBFG_10070, TBFG_11114.
(2) 5,10-Methylenetetrahydrofolate <=> 5,10-Methenyltetrahydrofolate. 5,10-Methylenetetrahydrofolate + NADP+ <=> 5,10-Methenyltetrahydrofolate + NADPH (R01220, EC 1.5.1.5). Catalysed by methylenetetrahydrofolate dehydrogenase (NADP+) / methenyltetrahydrofolate cyclohydrolase: TBFG_13392.
(3) 5,10-Methenyltetrahydrofolate <=> 10-Formyltetrahydrofolate. 5,10-Methenyltetrahydrofolate + H2O <=> 10-Formyltetrahydrofolate + H+ (R01655, EC 3.5.4.9). Catalysed by methylenetetrahydrofolate dehydrogenase (NADP+) / methenyltetrahydrofolate cyclohydrolase: TBFG_13392.
(4) 10-Formyltetrahydrofolate <=> Tetrahydrofolate. Reaction R00943. No gene is listed for this step.

## Isoleucine biosynthesis, pyruvate => 2-oxobutanoate (module M00535, partly present)
(1) Pyruvate <=> (R)-2-Methylmalate. Reaction R07399. No gene is listed for this step.
(2) (R)-2-Methylmalate <=> 2-Methylmaleate. (R)-2-Methylmalate <=> 2-Methylmaleate + H2O (R03896, EC 4.2.1.35). Catalysed by 3-isopropylmalate/(R)-2-methylmalate dehydratase large subunit: TBFG_13003; 3-isopropylmalate/(R)-2-methylmalate dehydratase small subunit: TBFG_13002.
(3) 2-Methylmaleate <=> D-erythro-3-Methylmalate. 2-Methylmaleate + H2O <=> D-erythro-3-Methylmalate (R03898, EC 4.2.1.35). Catalysed by 3-isopropylmalate/(R)-2-methylmalate dehydratase large subunit: TBFG_13003; 3-isopropylmalate/(R)-2-methylmalate dehydratase small subunit: TBFG_13002.
(4) D-erythro-3-Methylmalate <=> 2-Oxobutanoate. 2-Oxobutanoate + CO2 + NADH + H+ <=> D-erythro-3-Methylmalate + NAD+ (R00994, EC 1.1.1.85). Catalysed by 3-isopropylmalate dehydrogenase: TBFG_13010.

## Thiamine salvage pathway, HMP/HET => TMP (module M00899, partly present)
(1) 5-(2-Hydroxyethyl)-4-methylthiazole <=> 4-Methyl-5-(2-phosphooxyethyl)thiazole. Reaction R04448. No gene is listed for this step.
(2) New starting compound: 4-Amino-5-hydroxymethyl-2-methylpyrimidine <=> 4-Amino-2-methyl-5-(phosphooxymethyl)pyrimidine. ATP + 4-Amino-5-hydroxymethyl-2-methylpyrimidine <=> ADP + 4-Amino-2-methyl-5-(phosphooxymethyl)pyrimidine (R03471, EC 2.7.1.49). Catalysed by hydroxymethylpyrimidine/phosphomethylpyrimidine kinase: TBFG_10427.
(3) 4-Amino-2-methyl-5-(phosphooxymethyl)pyrimidine <=> 4-Amino-5-hydroxymethyl-2-methylpyrimidine diphosphate. Reaction R04509 (TBFG_10427), as in step 7 of module M00895.
(4) 4-Amino-5-hydroxymethyl-2-methylpyrimidine diphosphate + 4-Methyl-5-(2-phosphooxyethyl)thiazole <=> Thiamin monophosphate. 4-Amino-5-hydroxymethyl-2-methylpyrimidine diphosphate + 4-Methyl-5-(2-phosphooxyethyl)thiazole <=> Diphosphate + Thiamin monophosphate (R03223, EC 2.5.1.3). Catalysed by thiamine-phosphate pyrophosphorylase: TBFG_10419.

## GDP-DDmanHep biosynthesis, sedoheptulose-7P => GDP-DDmanHep (module M01028, partly present)
(1) Sedoheptulose 7-phosphate <=> D-glycero-alpha-D-manno-Heptose 7-phosphate (R09769, EC 5.3.1.28). Catalysed by D-sedoheptulose 7-phosphate isomerase: TBFG_10114.
(2) D-glycero-alpha-D-manno-Heptose 7-phosphate <=> D-glycero-alpha-D-manno-Heptose 1,7-bisphosphate. D-glycero-alpha-D-manno-Heptose 7-phosphate + ATP <=> D-glycero-alpha-D-manno-Heptose 1,7-bisphosphate + ADP (R09770, EC 2.7.1.168). Catalysed by D-glycero-alpha-D-manno-heptose-7-phosphate kinase: TBFG_10116.
(3) D-glycero-alpha-D-manno-Heptose 1,7-bisphosphate <=> D-glycero-alpha-D-manno-Heptose 1-phosphate. D-glycero-alpha-D-manno-Heptose 1,7-bisphosphate + H2O <=> D-glycero-alpha-D-manno-Heptose 1-phosphate + Orthophosphate (R09771, EC 3.1.3.83). Catalysed by D-glycero-D-manno-heptose 1,7-bisphosphate phosphatase: TBFG_10115.
(4) D-glycero-alpha-D-manno-Heptose 1-phosphate <=> GDP-D-glycero-alpha-D-manno-heptose. Reaction R09772. No gene is listed for this step.

## GABA biosynthesis, eukaryotes, putrescine => GABA (module M00135, partly present)
(1) Putrescine <=> N-Acetylputrescine. Reaction R01156. No gene is listed for this step.
(2) N-Acetylputrescine <=> N4-Acetylaminobutanal. N-Acetylputrescine + H2O + Oxygen <=> N4-Acetylaminobutanal + Ammonia + Hydrogen peroxide (R04025, EC 1.4.3.4). Catalysed by monoamine oxidase: TBFG_13191.
(3) N4-Acetylaminobutanal <=> 4-Acetamidobutanoate. N4-Acetylaminobutanal + NAD+ + H2O <=> 4-Acetamidobutanoate + NADH + H+ (R05050, EC 1.2.1.3). Catalysed by aldehyde dehydrogenase (NAD+): TBFG_10148, TBFG_10225, TBFG_10783.
(4) 4-Acetamidobutanoate <=> 4-Aminobutanoate. Reaction R01987. No gene is listed for this step.

## Glycogen degradation, glycogen => glucose-6P (module M00855, partly present)
(1) Starch <=> D-Glucose 1-phosphate. Starch + Orthophosphate <=> Amylose + D-Glucose 1-phosphate (R02111, EC 2.4.1.1). Catalysed by glycogen phosphorylase: TBFG_11360; 4-alpha-glucanotransferase: TBFG_11812.
(2) D-Glucose 1-phosphate <=> D-Glucose 6-phosphate (R08639, EC 5.4.2.2). Catalysed by phosphoglucomutase: TBFG_13085.

## Further reactions
(25R)-3alpha,7alpha,12alpha-Trihydroxy-5beta-cholestan-26-oyl-CoA <=> (25S)-3alpha,7alpha,12alpha-Trihydroxy-5beta-cholestan-26-oyl-CoA (R08734, EC 5.1.99.4). Catalysed by alpha-methylacyl-CoA racemase: TBFG_10872, TBFG_11166.
(25R)-3alpha,7alpha-Dihydroxy-5beta-cholestanoyl-CoA <=> (25S)-3alpha,7alpha-Dihydroxy-5beta-cholestanoyl-CoA (R08739, EC 5.1.99.4). Catalysed by alpha-methylacyl-CoA racemase: TBFG_10872, TBFG_11166.
Obtusifoliol <=> 4alpha-Methyl-5alpha-ergosta-8,14,24(28)-trien-3beta-ol. Obtusifoliol + 3 [Reduced NADPH---hemoprotein reductase] + 3 Oxygen <=> 4alpha-Methyl-5alpha-ergosta-8,14,24(28)-trien-3beta-ol + Formate + 3 [Oxidized NADPH---hemoprotein reductase] + 4 H2O (R05731, EC 1.14.14.154). Catalysed by sterol 14alpha-demethylase: TBFG_10779.
3-Hydroxypropionyl-CoA <=> Propenoyl-CoA. 3-Hydroxypropionyl-CoA <=> Propenoyl-CoA + H2O (R03045, EC 4.2.1.17). Catalysed by enoyl-CoA hydratase: TBFG_11088, TBFG_11500, TBFG_12507, TBFG_13055; 3-hydroxyacyl-CoA dehydrogenase / enoyl-CoA hydratase / 3-hydroxybutyryl-CoA epimerase: TBFG_10877.
Lanosterol <=> 4,4-Dimethyl-5alpha-cholesta-8,14,24-trien-3beta-ol. Lanosterol + 3 [Reduced NADPH---hemoprotein reductase] + 3 Oxygen <=> 4,4-Dimethyl-5alpha-cholesta-8,14,24-trien-3beta-ol + Formate + 3 [Oxidized NADPH---hemoprotein reductase] + 4 H2O (R05640, EC 1.14.14.154). Catalysed by sterol 14alpha-demethylase: TBFG_10779.
2-Hydroxy-2,4-pentadienoate <=> 4-Hydroxy-2-oxopentanoate. 2-Hydroxy-2,4-pentadienoate + H2O <=> 4-Hydroxy-2-oxopentanoate (R02601, EC 4.2.1.80). Catalysed by 2-keto-4-pentenoate hydratase: TBFG_13569.
4-Hydroxy-2-oxopentanoate <=> Pyruvate + Acetaldehyde. Acetaldehyde + Pyruvate <=> 4-Hydroxy-2-oxopentanoate (R00750, EC 4.1.3.39). Catalysed by 4-hydroxy 2-oxovalerate aldolase: TBFG_13506, TBFG_13567.
Acetaldehyde <=> Acetyl-CoA. Acetaldehyde + CoA + NAD+ <=> Acetyl-CoA + NADH + H+ (R00228, EC 1.2.1.10). Catalysed by acetaldehyde dehydrogenase: TBFG_13568.
3-Oxo-OPC8-CoA <=> OPC6-CoA. OPC6-CoA + Acetyl-CoA <=> CoA + 3-Oxo-OPC8-CoA (R07891, EC 2.3.1.16). Catalysed by acetyl-CoA acyltransferase: TBFG_13579, TBFG_13589, TBFG_12803.
3-Oxo-OPC6-CoA <=> OPC4-CoA. OPC4-CoA + Acetyl-CoA <=> CoA + 3-Oxo-OPC6-CoA (R07895, EC 2.3.1.16). Catalysed by acetyl-CoA acyltransferase: TBFG_13579, TBFG_13589, TBFG_12803.
3-Oxo-OPC4-CoA <=> (+)-7-Isojasmonic acid CoA. (+)-7-Isojasmonic acid CoA + Acetyl-CoA <=> CoA + 3-Oxo-OPC4-CoA (R07899, EC 2.3.1.16). Catalysed by acetyl-CoA acyltransferase: TBFG_13579, TBFG_13589, TBFG_12803.
(2S)-Ethylmalonyl-CoA <=> (2R)-Ethylmalonyl-CoA (R09979, EC 5.1.99.1). Catalysed by methylmalonyl-CoA/ethylmalonyl-CoA epimerase: TBFG_11354.
2-Oxoglutarate <=> L-Glutamate. L-Glutamate + NADP+ + H2O <=> 2-Oxoglutarate + Ammonia + NADPH + H+ (R00248, EC 1.4.1.13). Catalysed by glutamate synthase (NADPH) large chain: TBFG_13895; glutamate synthase (NADPH) small chain: TBFG_13894.
D-Erythrose 4-phosphate + Glycerone phosphate <=> Sedoheptulose 1,7-bisphosphate. Sedoheptulose 1,7-bisphosphate <=> Glycerone phosphate + D-Erythrose 4-phosphate (R01829, EC 4.1.2.13). Catalysed by fructose-bisphosphate aldolase, class II: TBFG_10368.
S-Adenosylmethioninamine <=> 5'-Methylthioadenosine. S-Adenosylmethioninamine + Putrescine <=> 5'-Methylthioadenosine + Spermidine (R01920, EC 2.5.1.16). Catalysed by spermidine synthase: TBFG_12620.
5'-Methylthioadenosine <=> 5-Methylthio-D-ribose. 5'-Methylthioadenosine + H2O <=> Adenine + 5-Methylthio-D-ribose (R01401, EC 3.2.2.9). Catalysed by adenosylhomocysteine nucleosidase: TBFG_10092.
5'-Methylthioadenosine <=> S-Methyl-5-thio-D-ribose 1-phosphate. 5'-Methylthioadenosine + Orthophosphate <=> Adenine + S-Methyl-5-thio-D-ribose 1-phosphate (R01402, EC 2.4.2.28). Catalysed by 5'-methylthioadenosine phosphorylase: TBFG_10546; purine-nucleoside/S-methyl-5'-thioadenosine phosphorylase / adenosine deaminase: TBFG_12179.
Cobalt-sirohydrochlorin <=> Cobalt-factor III. Cobalt-sirohydrochlorin + S-Adenosyl-L-methionine <=> Cobalt-factor III + S-Adenosyl-L-homocysteine (R05808, EC 2.1.1.151). Catalysed by precorrin-2 C20-methyltransferase / precorrin-3B C17-methyltransferase: TBFG_12102.
Cobalt-precorrin 4 <=> Cobalt-precorrin 5A. Cobalt-precorrin 4 + S-Adenosyl-L-methionine <=> Cobalt-precorrin 5A + S-Adenosyl-L-homocysteine (R05810, EC 2.1.1.271). Catalysed by precorrin-4/cobalt-precorrin-4 C11-methyltransferase: TBFG_12107.
Cobalt-precorrin 6 <=> Cobalt-dihydro-precorrin 6. Cobalt-precorrin 6 + NADH + H+ <=> Cobalt-dihydro-precorrin 6 + NAD+ (R05812, EC 1.3.1.106). Catalysed by precorrin-6A/cobalt-precorrin-6A reductase: TBFG_12106.
Cobalt-dihydro-precorrin 6 <=> Cobalt-precorrin 7. Cobalt-dihydro-precorrin 6 + S-Adenosyl-L-methionine <=> Cobalt-precorrin 7 + S-Adenosyl-L-homocysteine + CO2 (R07774, EC 2.1.1.196). Catalysed by precorrin-6B C5,15-methyltransferase / cobalt-precorrin-6B C5,C15-methyltransferase: TBFG_12108.
Cobalt-precorrin 7 <=> Cobalt-precorrin 8. Cobalt-precorrin 7 + S-Adenosyl-L-methionine <=> Cobalt-precorrin 8 + S-Adenosyl-L-homocysteine (R07775, EC 2.1.1.289). Catalysed by precorrin-6B C5,15-methyltransferase / cobalt-precorrin-6B C5,C15-methyltransferase: TBFG_12108.
Cobalt-precorrin 8 <=> Cobyrinate (R05814, EC 5.4.99.60). Catalysed by precorrin-8X/cobalt-precorrin-8 methylmutase: TBFG_12101.
Cobyrinate <=> Cob(II)yrinate a,c diamide. Cobyrinate + 2 L-Glutamine + 2 ATP + 2 H2O <=> Cob(II)yrinate a,c diamide + 2 L-Glutamate + 2 ADP + 2 Orthophosphate (R05815, EC 6.3.5.11). Catalysed by cobyrinic acid a,c-diamide synthase: TBFG_12863.
Geranylgeranyl diphosphate <=> Prephytoene diphosphate. 2 Geranylgeranyl diphosphate <=> Diphosphate + Prephytoene diphosphate (R02065, EC 2.5.1.32). Catalysed by 15-cis-phytoene synthase: TBFG_13432.
Prephytoene diphosphate <=> 15-cis-Phytoene. Prephytoene diphosphate <=> Diphosphate + 15-cis-Phytoene (R04218, EC 2.5.1.32). Catalysed by 15-cis-phytoene synthase: TBFG_13432.
Dolichyl phosphate D-mannose + [Protein]-L-serine <=> (Man)1 (Ser/Thr)1. Dolichyl phosphate D-mannose + [Protein]-L-serine <=> Dolichyl phosphate + G13027 (R07620, EC 2.4.1.109). Catalysed by dolichyl-phosphate-mannose-protein mannosyltransferase: TBFG_11021.
5-Aminopentanoate <=> 5-Oxopentanoate. 5-Aminopentanoate + 2-Oxoglutarate <=> 5-Oxopentanoate + L-Glutamate (R02274, EC 2.6.1.48). Catalysed by 4-aminobutyrate aminotransferase / (S)-3-amino-2-methylpropionate transaminase / 5-aminovalerate transaminase: TBFG_12609.
5-Oxopentanoate <=> Glutarate. 5-Oxopentanoate + NAD+ + H2O <=> Glutarate + NADH + H+ (R02401, EC 1.2.1.20). Catalysed by succinate-semialdehyde dehydrogenase / glutarate-semialdehyde dehydrogenase: TBFG_10236, TBFG_11748.
Glutaryl-CoA <=> Crotonoyl-CoA. Glutaryl-CoA + Electron-transferring flavoprotein <=> Crotonoyl-CoA + Reduced electron-transferring flavoprotein + CO2 (R02488, EC 1.3.8.6). Catalysed by glutaryl-CoA dehydrogenase: TBFG_10405.
L-2-Aminoadipate 6-semialdehyde <=> L-2-Aminoadipate (R13037). Catalysed by L-aminoadipate-semialdehyde dehydrogenase: TBFG_13322.
D-Glycerate <=> 2-Phospho-D-glycerate. D-Glycerate + ATP <=> 2-Phospho-D-glycerate + ADP (R08572, EC 2.7.1.165). Catalysed by glycerate 2-kinase: TBFG_12233.
Glycolate + Oxygen <=> Glyoxylate + Hydrogen peroxide (R00475, EC 1.1.3.15). Catalysed by glycolate dehydrogenase FAD-linked subunit: TBFG_11283, TBFG_12303.
3-Ketoglutaryl-[acp] methyl ester <=> 3-Hydroxyglutaryl-[acp] methyl ester. 3-Ketoglutaryl-[acp] methyl ester + NADPH + H+ <=> 3-Hydroxyglutaryl-[acp] methyl ester + NADP+ (R10116, EC 1.1.1.100). Catalysed by 3-oxoacyl-[acyl-carrier protein] reductase: TBFG_10245, TBFG_11380.
3-Ketopimeloyl-[acp] methyl ester <=> 3-Hydroxypimeloyl-[acp] methyl ester. 3-Ketopimeloyl-[acp] methyl ester + NADPH + H+ <=> 3-Hydroxypimeloyl-[acp] methyl ester + NADP+ (R10120, EC 1.1.1.100). Catalysed by 3-oxoacyl-[acyl-carrier protein] reductase: TBFG_10245, TBFG_11380.
Guanosine <=> alpha-D-Ribose 1-phosphate. Guanosine + Orthophosphate <=> Guanine + alpha-D-Ribose 1-phosphate (R02147, EC 2.4.2.1). Catalysed by purine-nucleoside phosphorylase: TBFG_13336; purine-nucleoside/S-methyl-5'-thioadenosine phosphorylase / adenosine deaminase: TBFG_12179.
D-Ribulose 1-phosphate <=> Glycerone phosphate. D-Ribulose 1-phosphate <=> Glycerone phosphate + Glycolaldehyde (R12696, EC 4.1.2.17). Catalysed by L-fuculose-phosphate aldolase: TBFG_10741.
Chorismate <=> 4-Hydroxybenzoate. 4-Hydroxybenzoate + Pyruvate <=> Chorismate (R01302, EC 4.1.3.40). Catalysed by chorismate lyase: TBFG_12963.
2-Methoxy-6-all-trans-polyprenyl-1,4-benzoquinol <=> 5-Methoxy-2-methyl-3-(all-trans-polyprenyl)benzene-1,4-diol. S-Adenosyl-L-methionine + 2-Methoxy-6-all-trans-polyprenyl-1,4-benzoquinol <=> S-Adenosyl-L-homocysteine + 5-Methoxy-2-methyl-3-(all-trans-polyprenyl)benzene-1,4-diol (R09737, EC 2.1.1.201). Catalysed by demethylmenaquinone methyltransferase / 2-methoxy-6-polyprenyl-1,4-benzoquinol methylase: TBFG_10568.
UDP-glucose <=> UDP-glucuronate. UDP-glucose + H2O + 2 NAD+ <=> UDP-glucuronate + 2 NADH + 2 H+ (R00286, EC 1.1.1.22). Catalysed by UDPglucose 6-dehydrogenase: TBFG_10327.
D-Xylulose <=> D-Xylulose 5-phosphate. ATP + D-Xylulose <=> ADP + D-Xylulose 5-phosphate (R01639, EC 2.7.1.17). Catalysed by xylulokinase: TBFG_10743.
trans-Cinnamate <=> cis-3-(3-Carboxyethenyl)-3,5-cyclohexadiene-1,2-diol. trans-Cinnamate + Oxygen + NADH + H+ <=> cis-3-(3-Carboxyethenyl)-3,5-cyclohexadiene-1,2-diol + NAD+ (R06783, EC 1.14.12.19). Catalysed by 3-phenylpropionate/trans-cinnamate dioxygenase ferredoxin reductase component: TBFG_11897.
5-Carboxy-2-pentenoyl-CoA <=> (3S)-3-Hydroxyadipyl-CoA. 5-Carboxy-2-pentenoyl-CoA + H2O <=> (3S)-3-Hydroxyadipyl-CoA (R06942, EC 4.2.1.17). Catalysed by enoyl-CoA hydratase: TBFG_11088, TBFG_11500, TBFG_12507, TBFG_13055; 3-hydroxyacyl-CoA dehydrogenase / enoyl-CoA hydratase / 3-hydroxybutyryl-CoA epimerase: TBFG_10877.
(3S)-3-Hydroxyadipyl-CoA <=> 3-Oxoadipyl-CoA. (3S)-3-Hydroxyadipyl-CoA + NAD+ <=> 3-Oxoadipyl-CoA + NADH + H+ (R06941, EC 1.1.1.157, 1.1.1.35). Catalysed by 3-hydroxybutyryl-CoA dehydrogenase: TBFG_10475, TBFG_11730; 3-hydroxyacyl-CoA dehydrogenase / enoyl-CoA hydratase / 3-hydroxybutyryl-CoA epimerase: TBFG_10877.
3-Oxoadipyl-CoA <=> Succinyl-CoA. Succinyl-CoA + Acetyl-CoA <=> CoA + 3-Oxoadipyl-CoA (R00829, EC 2.3.1.16). Catalysed by acetyl-CoA acyltransferase: TBFG_13579, TBFG_13589, TBFG_12803.
Pyruvate <=> L-Alanine. L-Alanine + 2-Oxoglutarate <=> Pyruvate + L-Glutamate (R00258, EC 2.6.1.2). Catalysed by alanine-synthesizing transaminase: TBFG_10342.
Anthraniloyl-CoA <=> 2-Methylquinolin-4-ol. Anthraniloyl-CoA + 2 Malonyl-CoA <=> 2-Methylquinolin-4-ol + 3 CO2 + 3 CoA (R12049, EC 2.3.1.-). Catalysed by acyl carrier protein: TBFG_11374, TBFG_12273.
Indoleglycerol phosphate <=> Indole. Indoleglycerol phosphate <=> Indole + D-Glyceraldehyde 3-phosphate (R02340, EC 4.2.1.20). Catalysed by tryptophan synthase alpha chain: TBFG_11629; tryptophan synthase beta chain: TBFG_11628.
Acetate <=> Acetyl-CoA. ATP + Acetate + CoA <=> AMP + Diphosphate + Acetyl-CoA (R00235, EC 6.2.1.1). Catalysed by acetyl-CoA synthetase: TBFG_13698.
2-Oxo-3-hydroxy-4-phosphobutanoate <=> O-Phospho-4-hydroxy-L-threonine. O-Phospho-4-hydroxy-L-threonine + 2-Oxoglutarate <=> 2-Oxo-3-hydroxy-4-phosphobutanoate + L-Glutamate (R05085, EC 2.6.1.52). Catalysed by phosphoserine aminotransferase: TBFG_10901.
Pyridoxine phosphate <=> Pyridoxal phosphate. Pyridoxine phosphate + Oxygen <=> Hydrogen peroxide + Pyridoxal phosphate (R00278, EC 1.4.3.5). Catalysed by pyridoxamine 5'-phosphate oxidase: TBFG_12626.
L-4-Hydroxyphenylglycine + L-Arginine + L-Serine <=> Nocardicin G. 5 ATP + 3 L-4-Hydroxyphenylglycine + L-Arginine + L-Serine + H2O <=> 5 AMP + 5 Diphosphate + Nocardicin G + L-4-Hydroxyphenylglycyl-L-arginine (R10880). Catalysed by MbtH protein: TBFG_12402.
Adenosine <=> Inosine. Adenosine + H2O <=> Inosine + Ammonia (R01560, EC 3.5.4.4). Catalysed by adenosine deaminase: TBFG_13344; purine-nucleoside/S-methyl-5'-thioadenosine phosphorylase / adenosine deaminase: TBFG_12179.
Inosine <=> Hypoxanthine. Inosine + Orthophosphate <=> Hypoxanthine + alpha-D-Ribose 1-phosphate (R01863, EC 2.4.2.1). Catalysed by purine-nucleoside phosphorylase: TBFG_13336; purine-nucleoside/S-methyl-5'-thioadenosine phosphorylase / adenosine deaminase: TBFG_12179.
Thiamin monophosphate <=> Thiamine. Thiamin monophosphate + H2O <=> Thiamine + Orthophosphate (R02135, EC 3.1.3.100). Catalysed by ribosome biogenesis GTPase / thiamine phosphate phosphatase: TBFG_13257.
2-trans,6-trans-Farnesal <=> Farnesoic acid. 2-trans,6-trans-Farnesal + NAD+ + H2O <=> Farnesoic acid + NADH + H+ (R08146, EC 1.2.1.3). Catalysed by aldehyde dehydrogenase (NAD+): TBFG_10148, TBFG_10225, TBFG_10783.
L-Threonine <=> 2-Oxobutanoate. L-Threonine <=> 2-Oxobutanoate + Ammonia (R00996, EC 4.3.1.19). Catalysed by threonine dehydratase: TBFG_11591.
S-Adenosyl-L-homocysteine <=> S-Ribosyl-L-homocysteine. S-Adenosyl-L-homocysteine + H2O <=> S-Ribosyl-L-homocysteine + Adenine (R00194, EC 3.2.2.9). Catalysed by adenosylhomocysteine nucleosidase: TBFG_10092.
(2R)-3-Sulfolactate <=> 3-Sulfopyruvate. (2R)-3-Sulfolactate + NAD+ <=> 3-Sulfopyruvate + NADH + H+ (R07136, EC 1.1.1.37). Catalysed by malate dehydrogenase: TBFG_11265.
Sedoheptulose 7-phosphate <=> D-glycero-beta-D-manno-Heptose 7-phosphate (R05645, EC 5.3.1.28). Catalysed by D-sedoheptulose 7-phosphate isomerase: TBFG_10114.
D-glycero-beta-D-manno-Heptose 1,7-bisphosphate <=> D-glycero-beta-D-manno-Heptose 1-phosphate. D-glycero-beta-D-manno-Heptose 1,7-bisphosphate + H2O <=> D-glycero-beta-D-manno-Heptose 1-phosphate + Orthophosphate (R05647, EC 3.1.3.82). Catalysed by D-glycero-D-manno-heptose 1,7-bisphosphate phosphatase: TBFG_10115.
3-Oxopropanoate <=> Acetyl-CoA. 3-Oxopropanoate + CoA + NAD+ <=> Acetyl-CoA + CO2 + NADH + H+ (R00705, EC 1.2.1.18, 1.2.1.27). Catalysed by malonate-semialdehyde dehydrogenase (acetylating) / methylmalonate-semialdehyde dehydrogenase: TBFG_10767.
3-Oxopropanoate <=> Acetyl-CoA. 3-Oxopropanoate + CoA + NADP+ <=> Acetyl-CoA + CO2 + NADPH + H+ (R00706, EC 1.2.1.18). Catalysed by malonate-semialdehyde dehydrogenase (acetylating) / methylmalonate-semialdehyde dehydrogenase: TBFG_10767.
O-Phospho-L-homoserine <=> L-Threonine. O-Phospho-L-homoserine + H2O <=> L-Threonine + Orthophosphate (R01466, EC 4.2.3.1). Catalysed by threonine synthase: TBFG_11322.
N-Acylsphingosine <=> Sphingosine. N-Acylsphingosine + H2O <=> Fatty acid + Sphingosine (R01494, EC 3.5.1.23). Catalysed by neutral ceramidase: TBFG_10683.
Acetyl-CoA <=> Acetyl-[acyl-carrier protein]. Acetyl-CoA + Acyl-carrier protein <=> CoA + Acetyl-[acyl-carrier protein] (R01624, EC 2.3.1.-). Catalysed by fatty acid synthase, bacteria type: TBFG_12545.
L-Serine <=> Pyruvate. L-Serine <=> Pyruvate + Ammonia (R00220, EC 4.3.1.17, 4.3.1.19). Catalysed by L-serine dehydratase: TBFG_10069; threonine dehydratase: TBFG_11591.
3-Aminopropanal <=> beta-Alanine. 3-Aminopropanal + NAD+ + H2O <=> beta-Alanine + NADH + H+ (R00904, EC 1.2.1.3). Catalysed by aldehyde dehydrogenase (NAD+): TBFG_10148, TBFG_10225, TBFG_10783.
8-Amino-7-(carboxyamino)nonanoate <=> Dethiobiotin. 8-Amino-7-(carboxyamino)nonanoate + ATP <=> Dethiobiotin + ADP + Orthophosphate (R12934, EC 6.3.3.3). Catalysed by dethiobiotin synthetase: TBFG_11602.
1D-myo-Inositol 3-phosphate <=> myo-Inositol. 1D-myo-Inositol 3-phosphate + H2O <=> myo-Inositol + Orthophosphate (R01187, EC 3.1.3.25). Catalysed by myo-inositol-1(or 4)-monophosphatase: TBFG_11620, TBFG_12716.
sn-Glycerol 3-phosphate <=> 1-Acyl-sn-glycerol 3-phosphate. sn-Glycerol 3-phosphate + Acyl-CoA <=> 1-Acyl-sn-glycerol 3-phosphate + CoA (R00851, EC 2.3.1.15). Catalysed by glycerol-3-phosphate O-acyltransferase: TBFG_11583, TBFG_12503.
1-Acyl-sn-glycerol 3-phosphate <=> Phosphatidate. Phosphatidate + CoA <=> 1-Acyl-sn-glycerol 3-phosphate + Acyl-CoA (R02241, EC 2.3.1.51). Catalysed by 1-acyl-sn-glycerol-3-phosphate acyltransferase: TBFG_12210.
1,2-Diacyl-sn-glycerol <=> Triacylglycerol. Triacylglycerol + CoA <=> 1,2-Diacyl-sn-glycerol + Acyl-CoA (R02251, EC 2.3.1.20). Catalysed by wax synthase / diacylglycerol O-acyltransferase: TBFG_10223, TBFG_10914, TBFG_11454, TBFG_11786, TBFG_12307, TBFG_12505, TBFG_13104, TBFG_13105, TBFG_13151, TBFG_13263, TBFG_13407, TBFG_13515, TBFG_13766, TBFG_13772; diacylglycerol O-acyltransferase / trehalose O-mycolyltransferase / mycolyltransferase Ag85: TBFG_10130, TBFG_11914, TBFG_13838.
2,5-Dioxopentanoate <=> 2-Oxoglutarate. 2,5-Dioxopentanoate + NADP+ + H2O <=> 2-Oxoglutarate + NADPH + H+ (R00264, EC 1.2.1.3). Catalysed by aldehyde dehydrogenase (NAD+): TBFG_10148, TBFG_10225, TBFG_10783.
dTDP-4-oxo-6-deoxy-D-glucose <=> dTDP-4-amino-4,6-dideoxy-D-galactose. dTDP-4-amino-4,6-dideoxy-D-galactose + 2-Oxoglutarate <=> dTDP-4-oxo-6-deoxy-D-glucose + L-Glutamate (R04438, EC 2.6.1.59). Catalysed by dTDP-4-amino-4,6-dideoxygalactose transaminase: TBFG_11535.
L-Arogenate <=> L-Phenylalanine. L-Arogenate <=> L-Phenylalanine + H2O + CO2 (R00691, EC 4.2.1.51). Catalysed by prephenate dehydratase: TBFG_13872.
L-Glutamate 5-semialdehyde <=> L-Glutamate. L-Glutamate 5-semialdehyde + NADP+ + H2O <=> L-Glutamate + NADPH + H+ (R13148, EC 1.2.1.88). Catalysed by 1-pyrroline-5-carboxylate dehydrogenase: TBFG_11211.
GDP-4-dehydro-6-deoxy-D-mannose <=> GDP-L-fucose. GDP-L-fucose + NADP+ <=> GDP-4-dehydro-6-deoxy-D-mannose + NADPH + H+ (R05692, EC 1.1.1.271). Catalysed by GDP-L-fucose synthase: TBFG_11546.
Hexadecanoic acid <=> Palmitoyl-CoA. ATP + Hexadecanoic acid + CoA <=> AMP + Palmitoyl-CoA + Diphosphate (R01280, EC 6.2.1.3). Catalysed by long-chain-fatty-acid---CoA ligase: TBFG_12215; long-chain-fatty-acid---CoA ligase: TBFG_13106.
